One subsystem of Path2Models BMID000000141490, a genome-scale metabolic model of Metallosphaera sedula (strain ATCC 51363 / DSM 5348): 10 reactions and 19 genes.
The model assigns no subsystems; reactions are grouped by the KEGG pathway of their KEGG reaction, so a group may be only a fragment of its pathway. Arrows are two-way because the pipeline did not curate directions.

reaction | equation | compartment | EC | gene rule | PMID
1-(5-phospho-D-ribosyl)-ATP:diphosphate phospho-alpha-D-ribosyl-transferase | ATP + 5-phosphoribosyl diphosphate <-> diphosphate(3-) + 1-(5-phospho-D-ribosyl)-ATP | intracellular | 2.4.2.17 | hisG or MetaCyc_GH1O_1974_MONOMER | -
Phosphoribosyl-ATP pyrophosphohydrolase | H(+) + diphosphate(3-) + 1-(5-phosphoribosyl)-5'-AMP <-> 1-(5-phospho-D-ribosyl)-ATP + H2O | intracellular | 3.6.1.31 | hisE or MetaCyc_GH1O_1979_MONOMER | -
5-Amino-2-oxopentanoate:2-oxoglutarate aminotransferase | 3-(imidazol-4-yl)-2-oxopropyl phosphate(2-) + L-glutamate <-> L-histidinol phosphate(1-) + 2-oxoglutarate | intracellular | 2.6.1.9 | hisC or MSED_RS11165 or MetaCyc_GH1O_1973_MONOMER | -
L-Histidinol-phosphate phosphohydrolase | L-histidinol(1+) + phosphate <-> L-histidinol phosphate(1-) + H2O | intracellular | 3.1.3.15 | MetaCyc_GH1O_1976_MONOMER | -
D-erythro-1-(Imidazol-4-yl)glycerol 3-phosphate hydro-lyase | 3-(imidazol-4-yl)-2-oxopropyl phosphate(2-) + H2O <-> D-erythro-1-(imidazol-4-yl)glycerol 3-phosphate(2-) | intracellular | 4.2.1.19 | hisBd or MetaCyc_GH1O_1976_MONOMER | -
R04558 | H(+) + D-erythro-1-(imidazol-4-yl)glycerol 3-phosphate(2-) + 5-amino-1-(5-phospho-D-ribosyl)imidazole-4-carboxamide(2-) + L-glutamate <-> 5-[(5-phospho-1-deoxy-D-ribulos-1-ylimino)methylamino]-1-(5-phospho-D-ribosyl)imidazole-4-carboxamide + L-glutamine zwitterion | intracellular | 2.4.2.-, 4.1.3.- | hisF or hisH or MetaCyc_GH1O_1977_MONOMER or MetaCyc_GH1O_1980_MONOMER | -
N-(5'-Phospho-D-ribosylformimino)-5-amino-1- (5''-phospho-D-ribosyl)-4-imidazolecarboxamide ketol-isomerase | 1-(5-phospho-D-ribosyl)-5-[(5-phospho-D-ribosylamino)methylideneamino]imidazole-4-carboxamide(4-) <-> 5-[(5-phospho-1-deoxy-D-ribulos-1-ylimino)methylamino]-1-(5-phospho-D-ribosyl)imidazole-4-carboxamide | intracellular | 5.3.1.16 | hisA or MetaCyc_GH1O_1975_MONOMER | -
1-(5-phospho-D-ribosyl)-AMP 1,6-hydrolase | 1-(5-phospho-D-ribosyl)-5-[(5-phospho-D-ribosylamino)methylideneamino]imidazole-4-carboxamide(4-) <-> 1-(5-phosphoribosyl)-5'-AMP + H2O | intracellular | 3.5.4.19 | hisI or MetaCyc_GH1O_1981_MONOMER | -
L-histidinal:NAD+ oxidoreductase | H2O + L-histidinal + NAD(+) <-> 2 H(+) + NADH(2-) + L-histidine zwitterion | intracellular | 1.1.1.23 | hisD or MetaCyc_GH1O_1978_MONOMER | -
L-Histidinol:NAD+ oxidoreductase | H(+) + NADH(2-) + L-histidinal <-> L-histidinol(1+) + NAD(+) | intracellular | 1.1.1.23 | hisD or MetaCyc_GH1O_1978_MONOMER | -

Subsystem: Histidine metabolism